METHIONINE AND CYSTEINE METABOLISM in an organism or community that the file does not name
Subsystem of reduced_model_S9 (LewisLabUCSD/iCHO3K), a genome-scale metabolic model of an organism or community that the file does not name. It holds 19 reactions and 24 genes.

1. 3-sulfino-alanine transaminase (irreversible) (3SALATAi), EC 2.6.1.1
   2-oxoglutarate + 3-sulfino-l-alanine → l-glutamate(1-) + 3-sulfinopyruvate  (cytosol)
   Genes: Got1

2. 3-sulfinopyruvate hydrolase (spotaneous reaction) (3SPYRSP), EC 3.13.1
   h2o + 3-sulfinopyruvate → H+ + pyruvate + sulfite  (cytosol)

3. cysteine transaminase (CYSTA), EC 2.6.1.1, 2.6.1.3
   2-oxoglutarate + l-cysteine ⇌ l-glutamate(1-) + mercaptopyruvate  (cytosol)
   Genes: Got1

4. L-Cysteate:2-oxoglutarate aminotransferase (LCYSTAT), EC 2.6.1.1
   2-oxoglutarate + l-cysteate ⇌ l-glutamate(1-) + 3-sulfopyruvate  (cytosol)
   Genes: Got1

5. L-sulfolactate dehydrogenase (NAD+) (SLDx), EC 1.1.1.310
   NAD+ + (s)-3-sulfonatolactate(2-) ⇌ H+ + NADH + 3-sulfopyruvate  (cytosol)
   Genes: Mdh1 or Mdh1b

6. 3-mercaptopyruvate sulfurtransferase (MCPST), EC 2.8.1.2
   mercaptopyruvate + hydrogen cyanide → H+ + pyruvate + thiocyanate  (cytosol)
   Genes: Mpst

7. 3-sulfino-alanine transaminase (irreversible), mitochondrial (3SALATAim), EC 2.6.1.1
   2-oxoglutarate + 3-sulfino-l-alanine → l-glutamate(1-) + 3-sulfinopyruvate  (mitochondrion)
   Genes: Got2

8. 3-sulfinopyruvate hydrolase (spotaneous reaction), mitochondrial (3SPYRSPm), EC 3.13.1
   h2o + 3-sulfinopyruvate → pyruvate + H+ + sulfite  (mitochondrion)

9. 3-Mercaptopyruvate:Cyanide Sulfurtransferase (MERCSULFTm)
   sulfite + 3-mercaptopyruvate → pyruvate + thiosulfate  (mitochondrion)
   Genes: Mpst or Tst

10. cysteine transaminase (mitochondrial) (CYSTAm), EC 2.6.1.1, 2.6.1.3
   2-oxoglutarate + l-cysteine ⇌ l-glutamate(1-) + 3-mercaptopyruvate  (mitochondrion)
   Genes: Got2

11. DNA (cytosine-5-)-methyltransferase, nucleus (DNAMTn), EC 2.1.1.37
   s-adenosyl-l-methionine + DNA → s-adenosyl-l-homocysteine + dna 5-methylcytosine + H+  (nucleus)
   Genes: Dnmt1 or Trdmt1 or LOC100751727 or Dnmt3a

12. GAUGE-R07364
   o2 + 1,2-dihydroxy-5-(methylthio)pent-1-en-3-one ⇌ formate + 4-methylthio-2-oxobutanoate  (cytosol)
   Genes: LOC100754671 or Adi1

13. NADPH:CoA-glutathione oxidoreductase EC:1.8.1.9 (r0027), EC 1.8.1.10
   NADP+ + 2 l-cysteine ⇌ H+ + NADPH + l-cystine  (cytosol)
   Genes: Txnrd1 or Txnrd2

14. L-sulfolactate transport (cytosol to extracellular) (SLDt)
   (s)-3-sulfonatolactate(2-) [cytosol] → (s)-3-sulfonatolactate(2-) [extracellular space]

15. Putrescine:oxygen oxidoreductase (deaminating) (r0281), EC 1.4.3.10, 1.4.3.22, 1.4.3.6
   putrescine + o2 + h2o → hydrogen peroxide + ammonium + 4-aminobutanal  (extracellular space)
   Genes: LOC100771382 or LOC100763954

16. adenosylhomocysteinase (AHC)
   h2o + s-adenosyl-l-homocysteine ⇌ l-homocysteine + adenosine  (cytosol)
   Genes: Ahcy or Ahcyl1 or Ahcyl2

17. methionine synthase (METS), EC 2.1.1.13
   l-homocysteine + 5-methyltetrahydrofolate → H+ + l-methionine + 5,6,7,8-tetrahydrofolate  (cytosol)
   Genes: Mtr

18. methionine adenosyltransferase (METAT), EC 2.5.1.6
   atp c10h12n5o13p3 + h2o + l-methionine → diphosphate + s-adenosyl-l-methionine + phosphate  (cytosol)
   Genes: Mat1a or (Mat2b and Mat2a)

19. S-Adenosyl-L-Methionine:DNA (Cytosine-5-)-Methyltransferase (HMR_4072)
   s-adenosyl-l-methionine + DNA → H+ + s-adenosyl-l-homocysteine + dna 5-methylcytosine  (cytosol)
   Genes: LOC100751727 or Dnmt3a or Dnmt1 or Dnmt3l